Lysine metabolism in Escherichia coli 2875150
Subsystem of AGORA2 Escherichia coli 2875150, a genome-scale metabolic model of Escherichia coli 2875150, version 2.01. It holds 22 reactions and 25 genes.

reaction | equation | compartment | EC | gene rule | PMID
Lysine biosynthesis AAA pathway 2/AcetylCoA to Lysine | N2-Acetyl-L-aminoadipyl-delta-phosphate + Nicotinamide adenine dinucleotide phosphate - reduced -> N2-Acetyl-L-aminoadipate semialdehyde + Nicotinamide adenine dinucleotide phosphate + hydrogenphosphate | cytosol | - | EC2875150_RS05130 or WP_000799956.1 or WP_001405490.1 | -
N2-(D-1-carboxylethyl)-L-lysine:NADP+ oxidoreductase (L-lysine-forming) | Water + Lysopine + Nicotinamide adenine dinucleotide phosphate <-> proton + L-lysine + Nicotinamide adenine dinucleotide phosphate - reduced + Pyruvate | cytosol | - | WP_001295331.1 or EC2875150_RS20525 | -
Formation of Homocitrulline | Carbamoyl phosphate + L-lysine <-> proton + Homocitrulline + hydrogenphosphate | cytosol | - | WP_001404909.1 | -
Lysine 2,3-aminomutase (EC 5.4.3.2) | L-lysine <-> (3S)-3,6-Diaminohexanoate | cytosol | 5.4.3.2 | EC2875150_RS01590 | -
lysine decarboxylase | proton + L-lysine -> 1,5-Diaminopentane + Carbon dioxide | cytosol | 4.1.1.18 | (WP_001295380.1 or WP_001406502.1) or EC2875150_RS01660 or EC2875150_RS21405 | -
Cadaverine aminotranferase | 1,5-Diaminopentane + 2-Oxoglutarate -> L-glutamate + Water + proton + Piperideine | cytosol | - | - | -
5-aminopentanoate:2-oxoglutarate aminotransferase | 5-Aminopentanoate + 2-Oxoglutarate <-> L-glutamate + 5-Oxopentanoate | cytosol | 2.6.1.48 | - | -
succinyldiaminopimelate transaminase | 2-Oxoglutarate + N-Succinyl-LL-2,6-diaminoheptanedioate <-> L-glutamate + N-Succinyl-2-L-amino-6-oxoheptanedioate | cytosol | 2.6.1.17 | 1116036.3.4112_8.peg | -
glutarate-semialdehyde:NAD+ oxidoreductase | Water + Nicotinamide adenine dinucleotide + 5-Oxopentanoate <-> Glutarate + 2 proton + Nicotinamide adenine dinucleotide - reduced | cytosol | 1.2.1.20 | - | -
glutaryl-CoA synthetase | ATP + Coenzyme A + Glutarate -> ADP + glutaryl-CoA(5-) + hydrogenphosphate | cytosol | 6.2.1.6 | - | -
Piperideine dehydrogenase | 2 Water + Nicotinamide adenine dinucleotide + Piperideine -> 5-Aminopentanoate + proton + Nicotinamide adenine dinucleotide - reduced | cytosol | 1.5.1 | - | -
Lysine racemase | L-lysine <-> D-lysine | cytosol | - | EC2875150_RS10165 or EC2875150_RS03085 | -
D-2,6-Diaminohexanoic acid 5,6-aminomutase | D-lysine <-> 2,5-Diaminohexanoate | cytosol | - | WP_000045291.1 | -
4-hydroxy-tetrahydrodipicolinate synthase | L-Aspartate 4-semialdehyde + Pyruvate <-> 4-hydroxy-tetrahydrodipicolinate + Water + proton | cytosol | - | 1116036.3.3209.peg | -
4-hydroxy-tetrahydrodipicolinate reductase | 4-hydroxy-tetrahydrodipicolinate + proton + Nicotinamide adenine dinucleotide - reduced <-> Water + Nicotinamide adenine dinucleotide + 2,3,4,5-Tetrahydrodipicolinate | cytosol | - | 1116036.3.438.peg | -
tetrahydrodipicolinate succinylase | Water + Succinyl-CoA + 2,3,4,5-Tetrahydrodipicolinate -> Coenzyme A + N-Succinyl-2-L-amino-6-oxoheptanedioate | cytosol | 2.3.1.117 | 1116036.3.581.peg | -
N-acetyl-L,L-diaminopimelate deacetylase | Water + N6-Acetyl-LL-2,6-diaminoheptanedioate <-> LL-2,6-Diaminoheptanedioate + Acetate | cytosol | 3.5.1.47 | 1116036.3.4609_17.peg | -
diaminopimelate epimerase | LL-2,6-Diaminoheptanedioate <-> meso-2,6-Diaminoheptanedioate | cytosol | 5.1.1.7 | WP_001160654.1 or EC2875150_RS03270 | -
diaminopimelate decarboxylase | meso-2,6-Diaminoheptanedioate + proton -> Carbon dioxide + L-lysine | cytosol | 4.1.1.20 | 1116036.3.2887_21.peg or 1116036.3.4627_22.peg | -
HMR 6975 | S-Adenosyl-L-methionine + Peptidyl-L-lysine -> Protein N6-Methyl-L-Lysine + S-Adenosyl-L-homocysteine | cytosol | 2.1.1.43 | EC2875150_RS10790 | -
S-Adenosyl-L-Methionine:Cytochrome-C-L-Lysine N6-Methyltransferase | Protein N6-Methyl-L-Lysine + S-Adenosyl-L-methionine -> Protein N6,N6-dimethyl-L-lysine + S-Adenosyl-L-homocysteine | cytosol | 2.1.1.43 | EC2875150_RS10790 | -
succinyl-diaminopimelate desuccinylase | Water + N-Succinyl-LL-2,6-diaminoheptanedioate -> LL-2,6-Diaminoheptanedioate + Succinate | cytosol | 3.5.1.18 | 1116036.3.3202.peg | -

Genes: 1116036.3.438.peg, 1116036.3.3209.peg, EC2875150_RS05130, WP_000799956.1, WP_001405490.1, WP_001295331.1, EC2875150_RS20525, WP_000045291.1, 1116036.3.4609_17.peg, 1116036.3.2887_21.peg, 1116036.3.4627_22.peg, WP_001160654.1, EC2875150_RS03270, WP_001404909.1, EC2875150_RS10790, EC2875150_RS01590, WP_001295380.1, WP_001406502.1, EC2875150_RS01660, EC2875150_RS21405, EC2875150_RS10165, EC2875150_RS03085, 1116036.3.3202.peg, 1116036.3.4112_8.peg, 1116036.3.581.peg